One subsystem of Path2Models BMID000000140206, a genome-scale metabolic model of Cytophaga hutchinsonii (strain ATCC 33406 / NCIMB 9469): 44 reactions and 58 genes.
The model assigns no subsystems; reactions are grouped by the KEGG pathway of their KEGG reaction, so a group may be only a fragment of its pathway. Arrows are two-way because the pipeline did not curate directions.

1. 2-(Nomega-L-arginino)succinate arginine-lyase (fumarate-forming), EC 4.3.2.1
   L-argininium(1+) + fumarate(2-) <=> (N(omega)-L-arginino)succinate(1-)  (intracellular)
   Genes: CHU_3088 or MetaCyc_GJ83_3081_MONOMER

2. L-Citrulline:L-aspartate ligase (AMP-forming), EC 6.3.4.5
   H(+) + diphosphate(3-) + AMP + (N(omega)-L-arginino)succinate(1-) <=> L-citrulline zwitterion + ATP + L-aspartate(1-)  (intracellular)
   Genes: CHU_3080 or MetaCyc_GJ83_3073_MONOMER

3. N-acetyl-L-citrulline amidohydrolase, EC 3.5.1.16, 3.5.1.-
   H2O + N-acetyl-L-citrullinate <=> L-citrulline zwitterion + acetate  (intracellular)
   Genes: CHU_3087 or MetaCyc_GJ83_3080_MONOMER

4. N2-Acetyl-L-ornithine amidohydrolase, EC 3.5.1.14, 3.5.1.16
   H2O + N(2)-acetyl-L-ornithine zwitterion <=> L-ornithinium(1+) + acetate  (intracellular)
   Genes: CHU_3087 or MetaCyc_GJ83_3080_MONOMER

5. L-Arginine amidinohydrolase, EC 3.5.3.1
   H2O + L-argininium(1+) <=> L-ornithinium(1+) + urea  (intracellular)
   Genes: CHU_3637 or MetaCyc_GJ83_3629_MONOMER

6. L-Ornithine:2-oxo-acid aminotransferase, EC 2.6.1.13
   L-ornithinium(1+) + 2-oxoglutarate <=> L-glutamic 5-semialdehyde zwitterion + L-glutamate  (intracellular)
   Genes: CHU_0647

7. L-Glutamate 5-semialdehyde:NAD+ oxidoreductase, EC 1.5.1.12
   H2O + L-glutamic 5-semialdehyde zwitterion + NAD(+) <=> 2 H(+) + NADH(2-) + L-glutamate  (intracellular)
   Genes: CHU_0703

8. L-Glutamate:ammonia ligase (ADP-forming), EC 6.3.1.2
   H(+) + L-glutamine zwitterion + ADP + phosphate <=> NH4(+) + ATP + L-glutamate  (intracellular)
   Genes: CHU_1734 or CHU_1735 or CHU_2502 or CHU_1741 or MetaCyc_GJ83_1737_MONOMER or MetaCyc_GJ83_1738_MONOMER or MetaCyc_GJ83_2500_MONOMER

9. L-Glutamine amidohydrolase, EC 1.4.1.13, 1.4.7.1, 3.5.1.2, 3.5.1.38, 4.3.3.6, 6.3.5.4, 6.3.5.5
   H2O + L-glutamine zwitterion <=> NH4(+) + L-glutamate  (intracellular)
   Genes: CHU_1741 or CHU_1734 or CHU_1735 or CHU_2502 or MetaCyc_GJ83_60_MONOMER or MetaCyc_GJ83_1744_MONOMER or MetaCyc_GJ83_3127_MONOMER or MetaCyc_GJ83_3276_MONOMER or MetaCyc_GJ83_3463_MONOMER or MetaCyc_GJ83_3600_MONOMER or MetaCyc_GJ83_3686_MONOMER

10. (S)-1-pyrroline-5-carboxylate:NAD+ oxidoreductase, EC 1.5.1.-, 1.5.1.12
   2 H2O + (S)-1-pyrroline-5-carboxylate + NAD(+) <=> H(+) + NADH(2-) + L-glutamate  (intracellular)
   Genes: CHU_0703

11. (S)-1-pyrroline-5-carboxylate:NADP+ oxidoreductase, EC 1.5.1.12
   2 H2O + (S)-1-pyrroline-5-carboxylate + NADP(+) <=> H(+) + NADPH + L-glutamate  (intracellular)
   Genes: CHU_0703 or MetaCyc_GJ83_711_MONOMER

12. N2-Acetyl-L-ornithine:2-oxoglutarate aminotransferase, EC 2.6.1.11
   2-oxoglutarate + N(2)-acetyl-L-ornithine zwitterion <=> 2-acetamido-5-oxopentanoate + L-glutamate  (intracellular)
   Genes: CHU_3083 or MetaCyc_GJ83_655_MONOMER

13. N-acetyl-L-glutamate-5-semialdehyde:NADP+ 5-oxidoreductase (phosphrylating), EC 1.2.1.38
   H(+) + N-acetyl-L-gamma-glutamyl phosphate(3-) + NADPH <=> 2-acetamido-5-oxopentanoate + NADP(+) + phosphate  (intracellular)
   Genes: CHU_3081 or MetaCyc_GJ83_3074_MONOMER

14. L-Proline:NADP+ 5-oxidoreductase, EC 1.5.1.2
   2 H(+) + (S)-1-pyrroline-5-carboxylate + NADPH <=> L-proline + NADP(+)  (intracellular)
   Genes: CHU_0937 or CHU_0720 or MetaCyc_GJ83_939_MONOMER

15. trans-4-Hydroxy-L-proline:NADP+ 5-oxidoreductase, EC 1.5.1.12, 1.5.1.2
   H(+) + H(+) + NADPH + 1-pyrroline-3-hydroxy-5-carboxylate <=> NADP(+) + trans-4-hydroxy-L-proline zwitterion  (intracellular)
   Genes: CHU_0937

16. trans-4-Hydroxy-L-proline:NAD+ 5-oxidoreductase, EC 1.5.1.12, 1.5.1.2
   H(+) + H(+) + NADH(2-) + 1-pyrroline-3-hydroxy-5-carboxylate <=> NAD(+) + trans-4-hydroxy-L-proline zwitterion  (intracellular)
   Genes: CHU_0937

17. trans-4-Hydroxy-L-proline:(acceptor) oxidoreductase, EC 1.5.-.-, 1.5.1.12, 1.5.99.8
   H(+) + FADH2 + 1-pyrroline-3-hydroxy-5-carboxylate <=> trans-4-hydroxy-L-proline zwitterion + FAD  (intracellular)
   Genes: CHU_0937

18. L-Proline:NAD+ 5-oxidoreductase, EC 1.5.1.2, 1.5.99.8
   H(+) + H(+) + NADH(2-) + (S)-1-pyrroline-5-carboxylate <=> L-proline + NAD(+)  (intracellular)
   Genes: CHU_0937 or CHU_0720

19. L-1-Pyrroline-3-hydroxy-5-carboxylate:NAD+ oxidoreductase, EC 1.5.1.-, 1.5.1.12
   2 H2O + NAD(+) + 1-pyrroline-3-hydroxy-5-carboxylate <=> H(+) + NADH(2-) + 4-hydroxy-L-glutamate(1-)  (intracellular)
   Genes: CHU_0703 or MetaCyc_GJ83_711_MONOMER

20. L-1-Pyrroline-3-hydroxy-5-carboxylate:NADP+ oxidoreductase, EC 1.5.1.12
   2 H2O + NADP(+) + 1-pyrroline-3-hydroxy-5-carboxylate <=> H(+) + 4-hydroxy-L-glutamate(1-) + NADPH  (intracellular)
   Genes: CHU_0703

21. L-erythro-4-Hydroxyglutamate:NAD+ oxidoreductase, EC 1.5.1.12, 1.5.99.8
   H2O + L-4-hydroxyglutamate semialdehyde + NAD(+) <=> 2 H(+) + NADH(2-) + 4-hydroxy-L-glutamate(1-)  (intracellular)
   Genes: CHU_0703 or CHU_0720

22. L-erythro-4-hydroxyglutamate:2-oxoglutarate aminotransferase, EC 2.6.1.1, 2.6.1.23
   2-oxoglutarate + 4-hydroxy-L-glutamate(1-) <=> L-glutamate + D-4-hydroxy-2-oxoglutarate  (intracellular)
   Genes: CHU_0784

23. D-Aspartate:2-oxoglutarate aminotransferase, EC 2.6.1.21
   4-hydroxy-L-glutamate(1-) + oxaloacetate <=> D-4-hydroxy-2-oxoglutarate + D-aspartate(1-)  (intracellular)
   Genes: CHU_0784

24. N2-Acetyl-L-ornithine:L-glutamate N-acetyltransferase, EC 2.3.1.35
   L-ornithinium(1+) + N-acetyl-L-glutamate(2-) <=> N(2)-acetyl-L-ornithine zwitterion + L-glutamate  (intracellular)
   Genes: CHU_3087

25. L-glutamate:NAD+ oxidoreductase (deaminating), EC 1.4.1.2, 1.4.1.3, 1.4.1.4
   H2O + NAD(+) + L-glutamate <=> H(+) + NADH(2-) + NH4(+) + 2-oxoglutarate  (intracellular)
   Genes: CHU_0784 or CHU_3776 or CHU_3777

26. L-Glutamate:NADP+ oxidoreductase (deaminating), EC 1.4.1.13, 1.4.1.2, 1.4.1.3, 1.4.1.4
   H2O + NADP(+) + L-glutamate <=> H(+) + NH4(+) + 2-oxoglutarate + NADPH  (intracellular)
   Genes: CHU_0784 or CHU_3776 or CHU_3777 or MetaCyc_GJ83_3463_MONOMER

27. Urea amidohydrolase, EC 3.5.1.5
   2 H(+) + urea + H2O <=> CO(2) + 2 NH4(+)  (intracellular)
   Genes: CHU_1260 or CHU_1261 or MetaCyc_GJ83_1258_MONOMER or MetaCyc_GJ83_1259_MONOMER or MetaCyc_GJ83_1260_MONOMER or MetaCyc_GJ83_1262_MONOMER

28. L-arginine carboxy-lyase (agmatine-forming), EC 4.1.1.19
   H(+) + L-argininium(1+) <=> CO(2) + agmatinium(2+)  (intracellular)
   Genes: CHU_1576 or MetaCyc_GJ83_1574_MONOMER

29. Agmatine iminohydrolase, EC 3.5.3.12
   H2O + agmatinium(2+) <=> N-carbamoylputrescinium(1+) + NH4(+)  (intracellular)
   Genes: CHU_0827

30. N-Carbamoylputrescine amidohydrolase, EC 3.5.1.53
   2 H(+) + N-carbamoylputrescinium(1+) + H2O <=> putrescine + CO(2) + NH4(+)  (intracellular)
   Genes: CHU_2512

31. ATP:carbamate phosphotransferase, EC 2.7.2.2
   2 H(+) + carbamoyl phosphate(2-) + ADP <=> CO(2) + NH4(+) + ATP  (intracellular)

32. Creatinine iminohydrolase, EC 3.5.4.1, 3.5.4.21
   H(+) + creatinine + H2O <=> NH4(+) + N-methylhydantoin  (intracellular)
   Genes: CHU_0109 or CHU_2245

33. 4-Guanidinobutanamide amidohydrolase, EC 3.5.1.4
   H2O + 4-guanidiniumylbutanamide(1+) <=> 4-guanidinobutanoic acid zwitterion + NH4(+)  (intracellular)
   Genes: MetaCyc_GJ83_2177_MONOMER or MetaCyc_GJ83_2376_MONOMER

34. N-Acetylputrescine:oxygen oxidoreductase(deaminating)(flavin-containing), EC 1.4.3.4
   H(+) + NH4(+) + 4-acetamidobutanal + hydrogen peroxide <=> H(+) + N-acetylputrescinium + H2O + dioxygen  (intracellular)
   Genes: MetaCyc_GJ83_995_MONOMER

35. 4-aminobutanal:NAD+ 1-oxidoreductase, EC 1.2.1.-, 1.2.1.19, 1.2.1.3
   H2O + 4-ammoniobutanal + NAD(+) <=> 2 H(+) + NADH(2-) + 4-aminobutanoate  (intracellular)
   Genes: CHU_0053

36. 4-Aminobutyraldehyde:NAD+ oxidoreductase, EC 1.2.1.3
   H2O + 4-ammoniobutanal + NADP(+) <=> 2 H(+) + 4-aminobutanoate + NADPH  (intracellular)
   Genes: CHU_0053

37. N4-Acetylaminobutanal:NAD+ oxidoreductase, EC 1.2.1.3
   2 H(+) + NADH(2-) + 4-acetamidobutanoate <=> 4-acetamidobutanal + H2O + NAD(+)  (intracellular)
   Genes: CHU_0053 or MetaCyc_GJ83_917_MONOMER or MetaCyc_GJ83_54_MONOMER

38. N-succinyl-L-glutamate 5-semialdehyde:NAD+ oxidoreductase, EC 1.2.1.71
   2 H(+) + NADH(2-) + N-(3-carboxylatopropanoyl)-L-glutamate(3-) <=> N-succinyl-L-glutamic 5-semialdehyde(2-) + H2O + NAD(+)  (intracellular)
   Genes: MetaCyc_GJ83_917_MONOMER

39. acetyl-CoA:L-glutamate N-acetyltransferase, EC 2.1.4.1, 2.3.1.1
   H(+) + CoA + N-acetyl-L-glutamate(2-) <=> acetyl-CoA(4-) + L-glutamate  (intracellular)
   Genes: MetaCyc_GJ83_3081_MONOMER

40. L-proline:(acceptor) oxidoreductase, EC 1.5.99.8
   H(+) + AH2 + (S)-1-pyrroline-5-carboxylate <=> L-proline + an oxidized electron acceptor  (intracellular)
   Genes: CHU_0720 or CHU_0937 or MetaCyc_GJ83_728_MONOMER

41. R03314
   H(+) + H2O + (S)-1-pyrroline-5-carboxylate <=> L-glutamic 5-semialdehyde zwitterion  (intracellular)

42. Carbamoyl-phosphate:L-ornithine carbamoyltransferase, EC 2.1.3.3
   H(+) + L-citrulline zwitterion + phosphate <=> L-ornithinium(1+) + carbamoyl phosphate(2-)  (intracellular)
   Genes: MetaCyc_GJ83_3078_MONOMER

43. carbamoyl-phosphate:N2-succinyl-L-ornithine carbamoyltransferase, EC 2.1.3.11
   H(+) + N(2)-(3-carboxylatopropionyl)-L-citrullinate + phosphate <=> N(2)-succinyl-L-ornithinate(1-) + carbamoyl phosphate(2-)  (intracellular)
   Genes: CHU_3085

44. ATP:N-acetyl-L-glutamate 5-phosphotransferase, EC 2.7.2.8
   ATP + N-acetyl-L-glutamate(2-) <=> N-acetyl-L-gamma-glutamyl phosphate(3-) + ADP  (intracellular)
   Genes: CHU_3086 or MetaCyc_GJ83_3079_MONOMER

Subsystem: Arginine and proline metabolism